Phenylpropanoid biosynthesis in Shigella flexneri 2a str. 301
Subsystem of Path2Models BMID000000140653, a genome-scale metabolic model of Shigella flexneri 2a str. 301. It holds 4 reactions and 2 genes.
The model assigns no subsystems; reactions are grouped by the KEGG pathway of their KEGG reaction, so a group may be only a fragment of its pathway. Arrows are two-way because the pipeline did not curate directions.

1. Donor:hydrogen-peroxide oxidoreductase, EC 1.11.1.21, 1.11.1.7
   4-hydroxycinnamyl alcohol <-> p-hydroxyphenyl lignin  (intracellular)
   Genes: katG

2. Donor:hydrogen-peroxide oxidoreductase, EC 1.11.1.21, 1.11.1.7
   coniferol <-> guaiacyl lignin  (intracellular)
   Genes: katG

3. Donor:hydrogen-peroxide oxidoreductase, EC 1.11.1.21, 1.11.1.7
   sinapyl alcohol <-> syringal lignin  (intracellular)
   Genes: katG

4. beta-D-Glucosyl-2-coumarinate glucohydrolase, EC 3.2.1.21
   H2O + cis-beta-D-glucosyl-2-hydroxycinnamate <-> cis-2-coumarate + D-glucopyranose  (intracellular)
   Genes: bglX